Selenocompound metabolism in Sulfolobus solfataricus (strain 98/2)
Subsystem of Path2Models BMID000000142834, a genome-scale metabolic model of Sulfolobus solfataricus (strain 98/2). It holds 5 reactions and 7 genes.
The model assigns no subsystems; reactions are grouped by the KEGG pathway of their KEGG reaction, so a group may be only a fragment of its pathway. Arrows are two-way because the pipeline did not curate directions.

1. Hydrogen selenide:NADP+ oxidoreductase (MNXR15372_i), EC 1.8.1.2, 1.8.1.9
   2 H(+) + 3 H2O + 3 NADP(+) + hydrogen selenide <=> 5 H(+) + selenous acid + 3 NADPH  (intracellular)
   Genes: Ssol_0040 or Ssol_0223 or Ssol_0579
   KEGG R03596

2. ATP:selenate adenylyltransferase (MNXR55908_i), EC 2.7.7.4
   2 H(+) + selenic acid + ATP <=> 2 H(+) + diphosphate(3-) + adenosine 5'-phosphoselenate  (intracellular)
   Genes: Ssol_0707
   KEGG R04929

3. Selenomethionine:tRNAMet ligase (AMP-forming) (MNXR59708_i), EC 6.1.1.10
   diphosphate(3-) + AMP + Sem-tRNA(Met) <=> L-selenomethionine + ATP + tRNA(Met)  (intracellular)
   Genes: Ssol_1626
   KEGG R04773

4. 5-methyltetrahydropteroyltri-L-glutamate:L-selenohomocysteine Se-methyltransferase (MNXR61122_i), EC 2.1.1.13, 2.1.1.14
   5 H(+) + L-selenomethionine + tetrahydropteroyltri-L-glutamate(4-) <=> 5 H(+) + selenohomocysteine + 5-methyltetrahydropteroyltri-L-glutamate(4-)  (intracellular)
   Genes: Ssol_1384 or Ssol_1385
   KEGG R09365

5. methaneselenol:NADP+ oxidoreductase (MNXR61128_i), EC 1.8.1.9
   2 H2O + 2 NADP(+) + methylselenol <=> 2 H(+) + Methylselenic acid + 2 NADPH  (intracellular)
   Genes: Ssol_0040 or Ssol_0223 or Ssol_0579
   KEGG R09372

Genes: Ssol_0040, Ssol_0223, Ssol_0579, Ssol_1626, Ssol_0707, Ssol_1384, Ssol_1385